One subsystem of SRR9220304.asm1 (Gibbons-Lab/2021_microbiome_course_data), a genome-scale metabolic model of an organism or community that the file does not name: 6 reactions and 3 genes.
The model file names no subsystems; reactions are grouped by the subsystem or pathway that their identifiers have in BiGG, VMH, KEGG or MetaCyc, so a group may be only a fragment of its pathway.

1. Allantoinase, EC 3.5.2.5
   Allantoin + H2O -> Allantoate + H+  (cytosol)
   Rhea 30819, 30820; MetaNetX MNXR95769

2. Carboxylic acid dissociation
   CO2 + H2O <-> Carbonic acid  (cytosol)
   Genes: k141_74_33
   MetaNetX MNXR138493

3. Nitrite Reductase (Ubiquinole-8, periplasm)
   2 H+ [periplasm] + Nitrite [periplasm] + 3 Ubiquinol-8 [cytosol] -> 2 H2O [periplasm] + Ammonium [periplasm] + 3 Ubiquinone-8 [cytosol]
   Rhea 29155, 29156; MetaNetX MNXR102064

4. Ureidoglycolate hydrolase, EC 3.5.1.116, 3.5.3.19
   H2O + 2 H+ + (-)-Ureidoglycolate -> CO2 + Glyoxylate + 2 Ammonium  (cytosol)
   Rhea 19809, 19810; KEGG R00469; MetaNetX MNXR105091

5. Glutamate dehydrogenase (NAD), EC 1.4.1.2, 1.4.1.3, 1.4.1.4
   L-Glutamate + H2O + Nicotinamide adenine dinucleotide <-> 2-Oxoglutarate + 2 H+ + Nicotinamide adenine dinucleotide - reduced + Ammonia  (cytosol)
   Genes: k141_74_19
   Rhea 15133, 15134; KEGG R00243; MetaNetX MNXR100085

6. L-glutamate ferredoxin oxidoreductase, EC 1.4.7.1
   2-Oxoglutarate + 2 Reduced ferredoxin + L-Glutamine + 2 H+ -> 2 Oxidized ferredoxin + 2 L-Glutamate  (cytosol)
   Genes: k141_73_22
   KEGG R00021; MetaNetX MNXR100245

Genes: k141_74_19, k141_73_22, k141_74_33

Subsystem: Nitrogen metabolism